One subsystem of blankName (saracardoso/Metabolic_Models), a genome-scale metabolic model of Homo sapiens: 27 reactions and 21 genes.

- 2 H+ + HMG-CoA + 2 NADPH → (R)-mevalonate + CoA + 2 NADP+ in the cytosol. MAR01440 (EC 1.1.1.34), encoded by HMGCR. PMID 10698924, 11108725, 12454262, 3745272, 3883347.
- (R)-mevalonate + ATP → (R)-5-phosphomevalonate + ADP + H+ in the cytosol. MAR01445 (EC 2.7.1.36), encoded by MVK. PMID 1377680, 14730012, 11108725, 11111075, 12121718, 14730012, 17180682, 7904598.
- (R)-5-diphosphomevalonate + ADP ⇌ (R)-5-phosphomevalonate + ATP in the cytosol. MAR01448 (EC 2.7.4.2), encoded by PMVK. PMID 16519518, 14729858, 10191291, 11108725, 12121718, 14729858, 17180682, 8663599.
- isopentenyl-pPP → dimethylallyl-PP in the cytosol. MAR01454 (EC 5.3.3.2), encoded by IDI1 or IDI2. PMID 8806705, 11108725, 12121718, 17180682, 8806705.
- PPi + presqualene-PP ⇌ 2 farnesyl-PP in the cytosol. MAR01465 (EC 2.5.1.21), encoded by FDFT1. PMID 10896663, 11108725, 1527001, 17180682, 7864626, 8509416.
- H+ + NADPH + presqualene-PP → NADP+ + PPi + squalene in the cytosol. MAR01467 (EC 2.5.1.21), encoded by FDFT1. PMID 10896663, 10449533, 1527001, 7864626, 8509416.
- H+ + NADPH + O2 + squalene → H2O + NADP+ + squalene 2,3-oxide in the cytosol. MAR01470 (EC 1.14.13.132), encoded by SQLE. PMID 10666321, 10484604, 10666321, 11108725, 7946524, 8993542.
- squalene 2,3-oxide → lanosterol in the cytosol. MAR01473 (EC 5.4.99.7), encoded by LSS. PMID 8593458, 5918048, 10484604, 11108725, 7639730, 7946524, 8993542.
- H+ + lanosterol + NADPH + O2 → 4,4-dimethyl-14alpha-hydroxymethyl-5alpha-cholesta-8,24-dien-3beta-ol + H2O + NADP+ in the cytosol. MAR01477 (EC 1.14.13.70), encoded by CYP51A1. Closed in the default model.
- 4,4-dimethyl-14alpha-hydroxymethyl-5alpha-cholesta-8,24-dien-3beta-ol + H+ + NADPH + O2 → 4,4-dimethyl-14alpha-formyl-5alpha-cholesta-8,24-dien-3beta-ol + 2 H2O + NADP+ in the cytosol. MAR01478 (EC 1.14.13.70), encoded by CYP51A1. Closed in the default model.
- 4,4-dimethyl-14alpha-formyl-5alpha-cholesta-8,24-dien-3beta-ol + NADPH + O2 → 4,4-dimethyl-5alpha-cholesta-8,14,24-trien-3beta-ol + formate + H2O + NADP+ in the cytosol. MAR01479 (EC 1.14.13.70), encoded by CYP51A1. PMID 11111101. Closed in the default model.
- 4,4-dimethyl-5alpha-cholesta-8,14,24-trien-3beta-ol + H+ + NADPH → 14-demethyllanosterol + NADP+ in the cytosol. MAR01484 (EC 1.3.1.70), encoded by LBR or TM7SF2. PMID 16784888, 11969204, 7946524.
- 14-demethyllanosterol + H+ + NADPH + O2 → 4alpha-hydroxymethyl-4beta-methyl-5alpha-cholesta-8,24-dien-3beta-ol + H2O + NADP+ in the cytosol. MAR01490 (EC 1.14.13.72), encoded by MSMO1 or FAXDC2.
- 4alpha-hydroxymethyl-4beta-methyl-5alpha-cholesta-8,24-dien-3beta-ol + H+ + NADPH + O2 → 4alpha-formyl-4beta-methyl-5alpha-cholesta-8,24-dien-3beta-ol + 2 H2O + NADP+ in the cytosol. MAR01493 (EC 1.14.13.72), encoded by MSMO1 or FAXDC2.
- 4alpha-formyl-4beta-methyl-5alpha-cholesta-8,24-dien-3beta-ol + H+ + NADPH + O2 → 4alpha-carboxy-4beta-methyl-5alpha-cholesta-8,24-dien-3beta-ol + H2O + NADP+ in the cytosol. MAR01494 (EC 1.14.13.72), encoded by MSMO1 or FAXDC2.
- 4alpha-carboxy-4beta-methyl-5alpha-cholesta-8,24-dien-3beta-ol + NADP+ → 3-keto-4-methylzymosterol + CO2 + H+ + NADPH in the cytosol. MAR01495 (EC 1.1.1.170), encoded by NSDHL or MAGEA2B or MAGEA2. PMID 10369263, 11969204, 12837764, 14506130, 7946524.
- 3-keto-4-methylzymosterol + 3 H+ + NADP+ ⇌ 4alpha-methylzymosterol + NADPH in the cytosol. MAR01500 (EC 1.1.1.270), encoded by HSD17B7. PMID 11969204, 10544267, 12732193, 12829805.
- 4alpha-methylzymosterol + H+ + NADPH + O2 → 4alpha-hydroxymethyl-5alpha-cholesta-8,24-dien-3beta-ol + H2O + NADP+ in the cytosol. MAR01502 (EC 1.14.13.72), encoded by MSMO1 or FAXDC2.
- 4alpha-hydroxymethyl-5alpha-cholesta-8,24-dien-3beta-ol + H+ + NADPH + O2 → 4alpha-formyl-5alpha-cholesta-8,24-dien-3beta-ol + 2 H2O + NADP+ in the cytosol. MAR01503 (EC 1.14.13.72), encoded by MSMO1 or FAXDC2.
- 4alpha-formyl-5alpha-cholesta-8,24-dien-3beta-ol + H+ + NADPH + O2 → 4alpha-carboxy-5alpha-cholesta-8,24-dien-3beta-ol + H2O + NADP+ in the cytosol. MAR01504 (EC 1.14.13.72), encoded by MSMO1 or FAXDC2.
- 4alpha-carboxy-5alpha-cholesta-8,24-dien-3beta-ol + NADP+ → 5alpha-cholesta-8,24-dien-3-one + CO2 + H+ + NADPH in the cytosol. MAR01505 (EC 1.1.1.170), encoded by NSDHL. PMID 14506130.
- 5alpha-cholesta-8,24-dien-3-one + H+ + NADPH → NADP+ + zymosterol in the cytosol. MAR01509 (EC 1.1.1.270), encoded by HSD17B7. PMID 11969204.
- zymosterol → 5alpha-cholesta-7,24-dien-3beta-ol in the cytosol. MAR01512 (EC 5.3.3.5), encoded by EBP. PMID 10391218, 10391219, 12133002, 2422166, 7946524.
- 5alpha-cholesta-7,24-dien-3beta-ol + H+ + NADPH + O2 → 7-dehydrodesmosterol + 2 H2O + NADP+ in the cytosol. MAR01516 (EC 1.14.21.6), encoded by SC5D. PMID 12189593, 12812989, 11969204.
- 7-dehydrodesmosterol + H+ + NADPH → desmosterol + NADP+ in the cytosol. MAR01519 (EC 1.3.1.21), encoded by DHCR7. PMID 9465114, 15670717, 9465114, 11111101.
- desmosterol + H+ + NADPH → cholesterol + NADP+ in the cytosol. MAR01526 (EC 1.3.1.72), encoded by DHCR24. PMID 11519011, 15670717, 7946524, 9465114.
- 4alpha-carboxy-4beta-methyl-5alpha-cholesta-8,24-dien-3beta-ol + NAD+ → 3-keto-4-methylzymosterol + CO2 + H+ + NADH in the cytosol. MAR01496 (EC 1.1.1.170), encoded by NSDHL. PMID 14506130, 10369263, 11969204, 12837764, 14506130, 7946524.

Genes: HMGCR, MVK, PMVK, IDI1, IDI2, FDFT1, SQLE, LSS, CYP51A1, LBR, TM7SF2, MSMO1, FAXDC2, NSDHL, MAGEA2B, MAGEA2, HSD17B7, EBP, SC5D, DHCR7, DHCR24

Subsystem: Cholesterol biosynthesis 1 (Bloch pathway)